A KEGG organism pathway
Organism: Xanthomonas campestris pv. campestris B100 (Prokaryotes > Bacteria > other Gammaproteobacteria > Xanthomonas)
Genes are placed on KEGG's reference pathway by orthology. The organism may not use every step.

[Genes]
xcc-b100_3370: DNA polymerase III epsilon chain [K02342; EC 2.7.7.7]
dnaE2 (xcc-b100_2938): DNA polymerase III alpha subunit [K02337; EC 2.7.7.7]
xcc-b100_3359: DNA polymerase III tau and gamma subunits [K02343; EC 2.7.7.7]
xcc-b100_3335: DNA polymerase III delta' subunit [K02341; EC 2.7.7.7]
xcc-b100_1543: unnamed protein product [K02340; EC 2.7.7.7]
xcc-b100_3706: DNA polymerase III holoenzyme chi subunit [K02339; EC 2.7.7.7]
dnaN (xcc-b100_0002): DNA polymerase III beta chain [K02338; EC 2.7.7.7]
xcc-b100_2864: unnamed protein product [K02314; EC 5.6.2.3]
xcc-b100_4006: DNA primase [K02316; EC 2.7.7.101]
xcc-b100_2411: single-stranded DNA binding protein [K03111]
xcc-b100_1426: Single-stranded DNA binding protein [K03111]
xcc-b100_3371: ribonuclease H [K03469; EC 3.1.26.4]
xcc-b100_2937: unnamed protein product [K03470; EC 3.1.26.4]
xcc-b100_4213: DNA-directed DNA polymerase [K02335; EC 2.7.7.7]
lig1 (xcc-b100_2690): DNA ligase (NAD(+)) [K01972; EC 6.5.1.2]

Name of this pathway: DNA replication - Xanthomonas campestris pv. campestris B100
KEGG pathway xca03030
Class: Genetic Information Processing > Replication and repair
